Reactions with no subsystem in Streptococcus agalactiae CCUG 39096 A
Subsystem of AGORA2 Streptococcus agalactiae CCUG 39096 A, a genome-scale metabolic model of Streptococcus agalactiae CCUG 39096 A, version 2.01. It holds 13 reactions and 18 genes.

- ADP [cytosol] + 4 H+ [extracellular space] + phosphate [cytosol] → ATP [cytosol] + H2O [cytosol] + 3 H+ [cytosol]. ATP synthase (four protons for one ATP) (EC 3.6.3.14), encoded by unknown gene and SAG0067_RS116105 and SAG0067_RS116100 and (SAG0067_RS116120 or WP_000068054.1) and unknown genes and SAG0067_RS116115 and SAG0067_RS116110.
- 2 H+ [cytosol] + 0.5 O2 [cytosol] + Ubiquinol-8 [cytosol] → H2O [cytosol] + 2 H+ [extracellular space] + Ubiquinone-8 [cytosol]. cytochrome oxidase bd (ubiquinol-8: 2 protons) (EC 1.10.3.14), encoded by 1154816.3.1882.peg or 1154816.3.1883.peg.
- H+ + NADH + Riboflavin → NAD+ + Reduced riboflavin in the cytosol. flavin reductase (NAD) (EC 1.5.1.36, 1.5.1.41), encoded by SAG0067_RS117525.
- Reduced ferredoxin + NADP+ ⇌ Oxidized ferredoxin + H+ + NADPH in the cytosol. ferredoxin oxidoreductase (EC 1.18.1.2), encoded by WP_001044158.1.
- Hydrogen [cytosol] + 2 H+ [cytosol] + Ubiquinone-8 [cytosol] → 2 H+ [extracellular space] + Ubiquinol-8 [cytosol]. hydrogenase (ubiquinone-8: 2 protons) (EC 1.12.99.6), encoded by unknown genes and (SAG0067_RS112170 or WP_000151500.1).
- H+ + NADH + Ubiquinone-8 → NAD+ + Ubiquinol-8 in the cytosol. NADH dehydrogenase (ubiquinone-8 ) (EC 1.6.5.3), encoded by SAG0067_RS115605 or QOR44_RS02615 or SAG0067_RS112165 or WP_000659009.1.
- 4.5 H+ [cytosol] + NADH [cytosol] + Ubiquinone-8 [cytosol] → 3.5 H+ [extracellular space] + NAD+ [cytosol] + Ubiquinol-8 [cytosol]. NADH dehydrogenase (ubiquinone-8 & 3.5 protons) (EC 1.6.5.3), encoded by nox or WP_000137253.1.
- 2-Demethylmenaquinone 8 [cytosol] + 3.8 H+ [cytosol] + NADH [cytosol] → 2-Demethylmenaquinol 8 [cytosol] + 2.8 H+ [extracellular space] + NAD+ [cytosol]. NADH dehydrogenase (demethylmenaquinone-8 & 2.8 protons) (EC 1.6.5.3), encoded by nox or WP_000137253.1.
- 2-Demethylmenaquinone 8 + H+ + NADH → 2-Demethylmenaquinol 8 + NAD+ in the cytosol. NADH dehydrogenase (demethylmenaquinone-8 & 0 protons) (EC 1.6.5.3), encoded by SAG0067_RS112165 or WP_000659009.1 or SAG0067_RS115605 or QOR44_RS02615.
- 2 H+ [cytosol] + Menaquinol 8 [cytosol] + 0.5 O2 [cytosol] → H2O [cytosol] + 2 H+ [extracellular space] + Menaquinone 8 [cytosol]. cytochrome oxidase bd (menaquinol-8: 2 protons) (EC 1.10.3.12), encoded by 1154816.3.1882.peg or 1154816.3.1883.peg.
- H+ + Menaquinone 8 + NADH → Menaquinol 8 + NAD+ in the cytosol. NADH dehydrogenase (menaquinone-8 & 0 protons) (EC 1.6.5.3), encoded by SAG0067_RS112165 or WP_000659009.1 or QOR44_RS02615 or SAG0067_RS115605.
- 3 H+ [cytosol] + Menaquinone 8 [cytosol] + NADH [cytosol] → 2 H+ [extracellular space] + Menaquinol 8 [cytosol] + NAD+ [cytosol]. NADH dehydrogenase (menaquinone-8 & 2 protons) (EC 1.6.5.3), encoded by WP_000137253.1 or nox.
- 0.0079397 10-Formyltetrahydrofolate + 0.0079397 2-Demethylmenaquinone 8 + 0.0079397 5-Methyltetrahydrofolate + 0.0079397 acyl carrier protein + 0.0018061 Peptidoglycan polymer (n subunits) + 0.0079397 Adenosylcobalamin + 0.0018061 Anteisoheptadecanoyllipoteichoic acid (n=24), linked, unsubstituted + 0.0018061 Anteisoheptadecanoyllipoteichoic acid (n=24), linked, N-acetyl-D-glucosamine + 0.0018061 Anteisoheptadecanoyllipoteichoic acid (n=24), linked, D-alanine substituted + 0.0018061 Anteisoheptadecanoyllipoteichoic acid (n=24), linked, glucose substituted + 0.26756 L-alanine + 0.0079397 S-Adenosyl-L-methionine + 0.1934 L-arginine + 0.14833 L-asparagine + 0.14833 L-aspartate + 41.2914 ATP + 0.0079397 calcium(2+) + 0.0079397 Chloride + 0.0085871 cardiolipin (tetraoctadecanoyl, n-C18:0) + 0.0085871 cardiolipin (14-methyl-hexadecanoyl, anteiso-C17) + 0.0085871 cardiolipin (15-methyl-hexadecanoyl, iso-C17) + 0.0079397 CoA + 0.0079397 Co2+ + 0.026124 CTP + 0.0079397 Cu2+ + 0.056954 L-cysteine + 0.017417 dATP + 0.0094609 dCTP + 0.0094609 dGTP + DNA replication + 0.017417 dTTP + 0.0079397 FAD + 0.0079397 Fe2+ + 0.0079397 Fe3+ + 0.261 L-glutamine + 0.261 L-glutamate + 0.40933 Glycine + 0.0018061 glycerol teichoic acid (n=45), linked, unsubstituted + 0.0018061 glycerol teichoic acid (n=45), linked, D-ala substituted + 0.0018061 glycerol teichoic acid (n=45), linked, glucose substituted + 0.0079397 Reduced glutathione + 0.042403 GTP + 41.257 H+ + 0.081948 L-histidine + 0.0018061 Isoheptadecanoyllipoteichoic acid (n=24), linked, unsubstituted + 0.0018061 Isoheptadecanoyllipoteichoic acid (n=24), linked, N-acetyl-D-glucosamine + 0.0018061 Isoheptadecanoyllipoteichoic acid (n=24), linked, D-alanine substituted + 0.0018061 Isoheptadecanoyllipoteichoic acid (n=24), linked, glucose substituted + 0.27043 L-isoleucine + 0.0079397 potassium + 0.34746 L-leucine + 0.3237 L-lysine + 0.1135 L-methionine + 0.0079397 magnesium + 0.0079397 Mn2+ + 0.0079397 Menaquinone 8 + 0.0079397 NAD+ + 0.0079397 NADP+ + 0.0085871 phosphatidylethanolamine (dioctadecanoyl, n-C18:0) + 0.0085871 Phosphatidylethanolamine (14-methyl-hexadecanoyl, anteiso-C17) + 0.0085871 Phosphatidylethanolamine (15-methyl-hexadecanoyl, iso-C17) + 0.0085871 Phosphatidylglycerol (dioctadecanoyl, n-C18:0) + 0.0085871 Phosphatidylglycerol (14-methyl-hexadecanoyl, anteiso-C17) + 0.0085871 Phosphatidylglycerol (15-methyl-hexadecanoyl, iso-C17) + 0.17619 L-phenylalanine + 0.0079397 Protoheme + 0.16103 L-proline + Protein biosynthesis + 0.0079397 Putrescine + 0.0079397 Pyridoxal 5-phosphate + 0.0079397 Ubiquinone-8 + 0.0079397 Riboflavin + RNA transcription + 0.21675 L-serine + 0.0079397 Siroheme + 0.0079397 sulfate + 0.0079397 Spermidine + 0.0018061 Stearoyllipoteichoic acid (n=24), linked, unsubstituted + 0.0018061 Stearoyllipoteichoic acid (n=24), linked, N-acetyl-D-glucosamine + 0.0018061 Stearoyllipoteichoic acid (n=24), linked, D-alanine substituted + 0.0018061 Stearoyllipoteichoic acid (n=24), linked, glucose substituted + 0.0018061 minor teichoic acid (acetylgalactosamine glucose phosphate, n=30) + 0.0079397 5,6,7,8-Tetrahydrofolate + 0.0079397 Thiamine diphosphate + 0.18684 L-threonine + 0.054496 L-tryptophan + 0.11104 L-tyrosine + 0.0018061 Undecaprenyl diphosphate + 0.028225 UTP + 0.30772 L-valine + 0.0079397 Zinc → 0.0072242 Peptidoglycan polymer (n-1 subunits) + 41.257 ADP + 0.0079397 apoprotein + Produced biomass + 0.0079397 Cobinamide + 0.0079397 5,6-Dimethylbenzimidazole + 45.354 H2O + 41.2491 phosphate + 0.1849 Diphosphate in the cytosol. bio1, no gene assigned.